A KEGG organism pathway
Organism: Staphylococcus aureus subsp. aureus ST228/16125 (MRSA) (Prokaryotes > Bacteria > Bacilli > Staphylococcus) (part 3 of 6)
Projected from a reference pathway through KEGG orthologs, so not all of it need apply to this organism.

Reaction sequence 42 (genes listed for only part of it)
(5) New starting compound: D-Ribulose 5-phosphate <=> L-3,4-Dihydroxybutan-2-one 4-phosphate. D-Ribulose 5-phosphate <=> L-3,4-Dihydroxybutan-2-one 4-phosphate + Formate (R07281, EC 4.1.99.12). Catalysed by 3,4-dihydroxy 2-butanone 4-phosphate synthase / GTP cyclohydrolase II: ribBA.
(6) 5-Amino-6-(1-D-ribitylamino)uracil + L-3,4-Dihydroxybutan-2-one 4-phosphate <=> 6,7-Dimethyl-8-(D-ribityl)lumazine. Reaction R04457. No gene is listed for this step.
(7) 6,7-Dimethyl-8-(D-ribityl)lumazine <=> Riboflavin. 2 6,7-Dimethyl-8-(D-ribityl)lumazine <=> Riboflavin + 5-Amino-6-(1-D-ribitylamino)uracil (R00066, EC 2.5.1.9). Catalysed by riboflavin synthase: ribB (SAI5S5_1012960).
(8) Riboflavin <=> FMN. ATP + Riboflavin <=> ADP + FMN (R00549, EC 2.7.1.26). Catalysed by riboflavin kinase / FMN adenylyltransferase: ribC (SAI5S5_1009100).
(9) FMN <=> FAD. ATP + FMN <=> Diphosphate + FAD (R00161, EC 2.7.7.2). Catalysed by riboflavin kinase / FMN adenylyltransferase: ribC.

Reaction sequence 43 (genes listed for only part of it)
(1) Chorismate <=> Isochorismate (R01717, EC 5.4.4.2). Catalysed by menaquinone-specific isochorismate synthase: SAI5S5_1007330.
(2) Isochorismate <=> 2-Succinyl-5-enolpyruvyl-6-hydroxy-3-cyclohexene-1-carboxylate. Isochorismate + 2-Oxoglutarate <=> 2-Succinyl-5-enolpyruvyl-6-hydroxy-3-cyclohexene-1-carboxylate + CO2 (R08165, EC 2.2.1.9). Catalysed by 2-succinyl-5-enolpyruvyl-6-hydroxy-3-cyclohexene-1-carboxylate synthase: menD (SAI5S5_1007340).
(3) 2-Succinyl-5-enolpyruvyl-6-hydroxy-3-cyclohexene-1-carboxylate <=> (1R,6R)-6-Hydroxy-2-succinylcyclohexa-2,4-diene-1-carboxylate. 2-Succinyl-5-enolpyruvyl-6-hydroxy-3-cyclohexene-1-carboxylate <=> (1R,6R)-6-Hydroxy-2-succinylcyclohexa-2,4-diene-1-carboxylate + Pyruvate (R08166, EC 4.2.99.20). Catalysed by 2-succinyl-6-hydroxy-2,4-cyclohexadiene-1-carboxylate synthase: SAI5S5_1007350.
(4) (1R,6R)-6-Hydroxy-2-succinylcyclohexa-2,4-diene-1-carboxylate <=> 2-Succinylbenzoate. 2-Succinylbenzoate + H2O <=> (1R,6R)-6-Hydroxy-2-succinylcyclohexa-2,4-diene-1-carboxylate (R04031, EC 4.2.1.113). Catalysed by o-succinylbenzoate synthase: menC (SAI5S5_1013120).
(5) 2-Succinylbenzoate <=> 2-Succinylbenzoyl-CoA. ATP + 2-Succinylbenzoate + CoA <=> AMP + Diphosphate + 2-Succinylbenzoyl-CoA (R04030, EC 6.2.1.26). Catalysed by o-succinylbenzoate---CoA ligase: menE (SAI5S5_1013130).
(6) 2-Succinylbenzoyl-CoA <=> 1,4-Dihydroxy-2-naphthoyl-CoA. 2-Succinylbenzoyl-CoA <=> 1,4-Dihydroxy-2-naphthoyl-CoA + H2O (R07263, EC 4.1.3.36). Catalysed by naphthoate synthase: menB (SAI5S5_1007360).
(7) 1,4-Dihydroxy-2-naphthoyl-CoA <=> 1,4-Dihydroxy-2-naphthoate. Reaction R07262. No gene is listed for this step.
(8) 1,4-Dihydroxy-2-naphthoate + all-trans-Polyprenyl diphosphate <=> Demethylmenaquinol. all-trans-Polyprenyl diphosphate + 1,4-Dihydroxy-2-naphthoate <=> Demethylmenaquinol + Diphosphate + CO2 (R10757, EC 2.5.1.74). Catalysed by 1,4-dihydroxy-2-naphthoate polyprenyltransferase: SAI5S5_1007320.
(9) Demethylmenaquinol <=> Menaquinol. Demethylmenaquinol + S-Adenosyl-L-methionine <=> Menaquinol + S-Adenosyl-L-homocysteine (R09736, EC 2.1.1.163). Catalysed by demethylmenaquinone methyltransferase / 2-methoxy-6-polyprenyl-1,4-benzoquinol methylase: ubiE (SAI5S5_1010600).

Reaction sequence 44 (genes listed for only part of it)
(1) L-Aspartate <=> 4-Phospho-L-aspartate. Reaction R00480 (SAI5S5_1009500, lysC), as in step 1 of reaction sequence 4.
(2) 4-Phospho-L-aspartate <=> L-Aspartate 4-semialdehyde. Reaction R02291 (asd), as in step 2 of reaction sequence 4.
(3) L-Aspartate 4-semialdehyde <=> (2S,4S)-4-Hydroxy-2,3,4,5-tetrahydrodipicolinate. L-Aspartate 4-semialdehyde + Pyruvate <=> (2S,4S)-4-Hydroxy-2,3,4,5-tetrahydrodipicolinate + H2O (R10147, EC 4.3.3.7). Catalysed by 4-hydroxy-tetrahydrodipicolinate synthase: dapA (SAI5S5_1010050).
(4) (2S,4S)-4-Hydroxy-2,3,4,5-tetrahydrodipicolinate <=> 2,3,4,5-Tetrahydrodipicolinate. 2,3,4,5-Tetrahydrodipicolinate + NAD+ + H2O <=> (2S,4S)-4-Hydroxy-2,3,4,5-tetrahydrodipicolinate + NADH + H+ (R04198, EC 1.17.1.8). Catalysed by 4-hydroxy-tetrahydrodipicolinate reductase: dapB (SAI5S5_1010060). Alternatively: 2,3,4,5-Tetrahydrodipicolinate + NADP+ + H2O <=> (2S,4S)-4-Hydroxy-2,3,4,5-tetrahydrodipicolinate + NADPH + H+ (R04199, EC 1.17.1.8). Catalysed by 4-hydroxy-tetrahydrodipicolinate reductase: dapB.
(5) 2,3,4,5-Tetrahydrodipicolinate <=> N-Acetyl-L-2-amino-6-oxopimelate. 2,3,4,5-Tetrahydrodipicolinate + Acetyl-CoA + H2O <=> N-Acetyl-L-2-amino-6-oxopimelate + CoA (R04364, EC 2.3.1.89). Catalysed by tetrahydrodipicolinate N-acetyltransferase: dapH (SAI5S5_1010070).
(6) N-Acetyl-L-2-amino-6-oxopimelate <=> N6-Acetyl-LL-2,6-diaminoheptanedioate. N6-Acetyl-LL-2,6-diaminoheptanedioate + 2-Oxoglutarate <=> N-Acetyl-L-2-amino-6-oxopimelate + L-Glutamate (R04467, EC 2.6.1.-). Catalysed by aminotransferase: SAI5S5_1007390.
(7) N6-Acetyl-LL-2,6-diaminoheptanedioate <=> LL-2,6-Diaminoheptanedioate. Reaction R02733. No gene is listed for this step.
(8) LL-2,6-Diaminoheptanedioate <=> meso-2,6-Diaminoheptanedioate. Reaction R02735. No gene is listed for this step.
(9) meso-2,6-Diaminoheptanedioate <=> L-Lysine. meso-2,6-Diaminoheptanedioate <=> L-Lysine + CO2 (R00451, EC 4.1.1.20). Catalysed by diaminopimelate decarboxylase: lysA (SAI5S5_1010100).

Reaction sequence 45 (genes listed for only part of it)
(1) L-Glutamyl-tRNA(Glu) <=> (S)-4-Amino-5-oxopentanoate. Reaction R04109 (SAI5S5_1012120), as in step 1 of reaction sequence 6.
(2) (S)-4-Amino-5-oxopentanoate <=> 5-Aminolevulinate. Reaction R02272 (hemL1, hemL2), as in step 2 of reaction sequence 6.
(3) 5-Aminolevulinate <=> Porphobilinogen. Reaction R00036 (hemB), as in step 3 of reaction sequence 6.
(4) Porphobilinogen <=> Hydroxymethylbilane. Reaction R00084 (hemC), as in step 4 of reaction sequence 6.
(5) Hydroxymethylbilane <=> Uroporphyrinogen III. Reaction R03165 (hemD), as in step 5 of reaction sequence 6.
(6) Uroporphyrinogen III <=> Precorrin 2. 2 S-Adenosyl-L-methionine + Uroporphyrinogen III <=> 2 S-Adenosyl-L-homocysteine + Precorrin 2 (R03194, EC 2.1.1.107). Catalysed by uroporphyrin-III C-methyltransferase: nasF (SAI5S5_1017710).
(7) Precorrin 2 <=> Sirohydrochlorin. Precorrin 2 + NAD+ <=> Sirohydrochlorin + NADH + H+ (R03947, EC 1.3.1.76). Catalysed by precorrin-2 dehydrogenase: SAI5S5_1019510.
(8) Sirohydrochlorin <=> Siroheme. Reaction R02864. No gene is listed for this step.

Reaction sequence 46 (genes listed for only part of it)
(1) GTP <=> Formamidopyrimidine nucleoside triphosphate. Reaction R00428 (folE2), as in step 1 of reaction sequence 39.
(2) Formamidopyrimidine nucleoside triphosphate <=> 2,5-Diaminopyrimidine nucleoside triphosphate. Reaction R05046 (folE2), as in step 2 of reaction sequence 39.
(3) 2,5-Diaminopyrimidine nucleoside triphosphate <=> 2,5-Diamino-6-(5'-triphosphoryl-3',4'-trihydroxy-2'-oxopentyl)-amino-4-oxopyrimidine. Reaction R05048 (folE2), as in step 3 of reaction sequence 39.
(4) 2,5-Diamino-6-(5'-triphosphoryl-3',4'-trihydroxy-2'-oxopentyl)-amino-4-oxopyrimidine <=> 7,8-Dihydroneopterin 3'-triphosphate. Reaction R04639 (folE2), as in step 4 of reaction sequence 39.
(5) 7,8-Dihydroneopterin 3'-triphosphate <=> 6-Carboxy-5,6,7,8-tetrahydropterin. Reaction R09959. No gene is listed for this step.
(6) 6-Carboxy-5,6,7,8-tetrahydropterin <=> 7-Carboxy-7-carbaguanine. 6-Carboxy-5,6,7,8-tetrahydropterin <=> 7-Carboxy-7-carbaguanine + Ammonia (R10002, EC 4.3.99.3). Catalysed by 7-carboxy-7-deazaguanine synthase: SAI5S5_1005460.
(7) 7-Carboxy-7-carbaguanine <=> 7-Cyano-7-carbaguanine. 2 ATP + Ammonia + 7-Carboxy-7-carbaguanine <=> 2 AMP + 2 Diphosphate + 7-Cyano-7-carbaguanine (R09978, EC 6.3.4.20). Catalysed by 7-cyano-7-deazaguanine synthase: queC (SAI5S5_1005470).
(8) 7-Cyano-7-carbaguanine <=> 7-Aminomethyl-7-carbaguanine. 7-Aminomethyl-7-carbaguanine + 2 NADP+ <=> 7-Cyano-7-carbaguanine + 2 NADPH + 2 H+ (R07605, EC 1.7.1.13). Catalysed by 7-cyano-7-deazaguanine reductase: queF (SAI5S5_1005620).

Reaction sequence 47
(1) L-Glutamine <=> Carbamoyl phosphate. 2 ATP + L-Glutamine + HCO3- + H2O <=> 2 ADP + Orthophosphate + L-Glutamate + Carbamoyl phosphate (R00575, EC 6.3.5.5). Catalysed by carbamoyl-phosphate synthase large subunit: carB (SAI5S5_1008530); carbamoyl-phosphate synthase small subunit: carA (SAI5S5_1008520).
(2) Carbamoyl phosphate <=> N-Carbamoyl-L-aspartate. Carbamoyl phosphate + L-Aspartate <=> Orthophosphate + N-Carbamoyl-L-aspartate (R01397, EC 2.1.3.2). Catalysed by aspartate carbamoyltransferase catalytic subunit: pyrB (SAI5S5_1008500).
(3) N-Carbamoyl-L-aspartate <=> (S)-Dihydroorotate. (S)-Dihydroorotate + H2O <=> N-Carbamoyl-L-aspartate (R01993, EC 3.5.2.3). Catalysed by dihydroorotase: pyrC (SAI5S5_1008510).
(4) (S)-Dihydroorotate <=> Orotate. (S)-Dihydroorotate + Fumarate <=> Orotate + Succinate (R01867, EC 1.3.98.1). Catalysed by dihydroorotate dehydrogenase (fumarate): SAI5S5_1019210.
(5) Orotate + 5-Phospho-alpha-D-ribose 1-diphosphate <=> Orotidine 5'-phosphate. Orotidine 5'-phosphate + Diphosphate <=> Orotate + 5-Phospho-alpha-D-ribose 1-diphosphate (R01870, EC 2.4.2.10). Catalysed by orotate phosphoribosyltransferase: pyrE (SAI5S5_1008550).
(6) Orotidine 5'-phosphate <=> UMP. Orotidine 5'-phosphate <=> UMP + CO2 (R00965, EC 4.1.1.23). Catalysed by orotidine-5'-phosphate decarboxylase: pyrF (SAI5S5_1008540).

Reaction sequence 48 (genes listed for only part of it)
(1) Acetyl-CoA <=> Acetoacetyl-CoA. 2 Acetyl-CoA <=> CoA + Acetoacetyl-CoA (R00238, EC 2.3.1.16, 2.3.1.9). Catalysed by acetyl-CoA C-acetyltransferase: SAI5S5_1002710, SAI5S5_1004420; acetyl-CoA acyltransferase: SAI5S5_1001750.
(2) Acetoacetyl-CoA + Acetyl-CoA <=> (S)-3-Hydroxy-3-methylglutaryl-CoA. (S)-3-Hydroxy-3-methylglutaryl-CoA + CoA <=> Acetyl-CoA + H2O + Acetoacetyl-CoA (R01978, EC 2.3.3.10). Catalysed by hydroxymethylglutaryl-CoA synthase: mvaS (SAI5S5_1018890).
(3) (S)-3-Hydroxy-3-methylglutaryl-CoA <=> (R)-Mevalonate. Reaction R02082. No gene is listed for this step.
(4) (R)-Mevalonate <=> (R)-5-Phosphomevalonate. ATP + (R)-Mevalonate <=> ADP + (R)-5-Phosphomevalonate (R02245, EC 2.7.1.36). Catalysed by mevalonate kinase: mvaK1 (SAI5S5_1004510).
(5) (R)-5-Phosphomevalonate <=> (R)-5-Diphosphomevalonate. ATP + (R)-5-Phosphomevalonate <=> ADP + (R)-5-Diphosphomevalonate (R03245, EC 2.7.4.2). Catalysed by phosphomevalonate kinase: mvaK2 (SAI5S5_1004530).
(6) (R)-5-Diphosphomevalonate <=> Isopentenyl diphosphate. ATP + (R)-5-Diphosphomevalonate <=> ADP + Orthophosphate + Isopentenyl diphosphate + CO2 (R01121, EC 4.1.1.33). Catalysed by diphosphomevalonate decarboxylase: mvaD (SAI5S5_1004520).
(7) Isopentenyl diphosphate <=> Dimethylallyl diphosphate (R01123, EC 5.3.3.2). Catalysed by isopentenyl-diphosphate Delta-isomerase: fni (SAI5S5_1017310).

Reaction sequence 49 (genes listed for only part of it)
(1) Malonyl-[acyl-carrier protein] <=> Malonyl-[acp] methyl ester. Reaction R09543. No gene is listed for this step.
(2) Malonyl-[acp] methyl ester <=> 3-Ketoglutaryl-[acp] methyl ester. Malonyl-[acp] methyl ester + Malonyl-[acyl-carrier protein] <=> 3-Ketoglutaryl-[acp] methyl ester + CO2 + Acyl-carrier protein (R10115, EC 2.3.1.179). Catalysed by 3-oxoacyl-[acyl-carrier-protein] synthase II: fabF.
(3) 3-Ketoglutaryl-[acp] methyl ester <=> 3-Hydroxyglutaryl-[acp] methyl ester. 3-Ketoglutaryl-[acp] methyl ester + NADPH + H+ <=> 3-Hydroxyglutaryl-[acp] methyl ester + NADP+ (R10116, EC 1.1.1.100). Catalysed by 3-oxoacyl-[acyl-carrier protein] reductase: fabG (SAI5S5_1008750), SAI5S5_1009170.
(4) 3-Hydroxyglutaryl-[acp] methyl ester <=> Enoylglutaryl-[acp] methyl ester. Reaction R10117. No gene is listed for this step.
(5) Enoylglutaryl-[acp] methyl ester <=> Glutaryl-[acp] methyl ester. Enoylglutaryl-[acp] methyl ester + NADPH + H+ <=> Glutaryl-[acp] methyl ester + NADP+ (R10118, EC 1.3.1.10). Catalysed by enoyl-[acyl-carrier protein] reductase I: fabI (SAI5S5_1007100).
(6) Glutaryl-[acp] methyl ester <=> 3-Ketopimeloyl-[acp] methyl ester. Glutaryl-[acp] methyl ester + Malonyl-[acyl-carrier protein] <=> 3-Ketopimeloyl-[acp] methyl ester + CO2 + Acyl-carrier protein (R10119, EC 2.3.1.179). Catalysed by 3-oxoacyl-[acyl-carrier-protein] synthase II: fabF.
(7) 3-Ketopimeloyl-[acp] methyl ester <=> 3-Hydroxypimeloyl-[acp] methyl ester. 3-Ketopimeloyl-[acp] methyl ester + NADPH + H+ <=> 3-Hydroxypimeloyl-[acp] methyl ester + NADP+ (R10120, EC 1.1.1.100). Catalysed by 3-oxoacyl-[acyl-carrier protein] reductase: fabG, SAI5S5_1009170.
(8) 3-Hydroxypimeloyl-[acp] methyl ester <=> Enoylpimeloyl-[acp] methyl ester. Reaction R10121. No gene is listed for this step.
(9) Enoylpimeloyl-[acp] methyl ester <=> Pimeloyl-[acyl-carrier protein] methyl ester. Enoylpimeloyl-[acp] methyl ester + NADPH + H+ <=> Pimeloyl-[acyl-carrier protein] methyl ester + NADP+ (R10122, EC 1.3.1.10). Catalysed by enoyl-[acyl-carrier protein] reductase I: fabI.
(10) Pimeloyl-[acyl-carrier protein] methyl ester <=> Pimeloyl-[acyl-carrier protein]. Reaction R09725. No gene is listed for this step.

Reaction sequence 50 (genes listed for only part of it)
(1) Chorismate <=> Anthranilate. Chorismate + Ammonia <=> Anthranilate + Pyruvate + H2O (R00985, EC 4.1.3.27). Catalysed by anthranilate synthase component I: trpE (SAI5S5_1009800); anthranilate synthase component II: trpG (SAI5S5_1009810). Alternatively: Chorismate + L-Glutamine <=> Anthranilate + Pyruvate + L-Glutamate (R00986, EC 4.1.3.27). Catalysed by anthranilate synthase component I: trpE; anthranilate synthase component II: trpG.
(2) Anthranilate <=> N-(5-Phospho-D-ribosyl)anthranilate. N-(5-Phospho-D-ribosyl)anthranilate + Diphosphate <=> Anthranilate + 5-Phospho-alpha-D-ribose 1-diphosphate (R01073, EC 2.4.2.18). Catalysed by anthranilate phosphoribosyltransferase: trpD (SAI5S5_1009820).
(3) N-(5-Phospho-D-ribosyl)anthranilate <=> 1-(2-Carboxyphenylamino)-1-deoxy-D-ribulose 5-phosphate. Reaction R03509. No gene is listed for this step.
(4) 1-(2-Carboxyphenylamino)-1-deoxy-D-ribulose 5-phosphate <=> Indoleglycerol phosphate. 1-(2-Carboxyphenylamino)-1-deoxy-D-ribulose 5-phosphate <=> Indoleglycerol phosphate + CO2 + H2O (R03508, EC 4.1.1.48). Catalysed by indole-3-glycerol phosphate synthase: trpC (SAI5S5_1009830).
(5) Indoleglycerol phosphate <=> L-Tryptophan. L-Serine + Indoleglycerol phosphate <=> L-Tryptophan + D-Glyceraldehyde 3-phosphate + H2O (R02722, EC 4.2.1.20). Catalysed by tryptophan synthase alpha chain: trpA (SAI5S5_1009850); tryptophan synthase beta chain: trpB (SAI5S5_1009840).

Reaction sequence 51 (genes listed for only part of it)
(1) L-Methionine <=> S-Adenosyl-L-methionine. Orthophosphate + Diphosphate + S-Adenosyl-L-methionine <=> ATP + L-Methionine + H2O (R00177, EC 2.5.1.6). Catalysed by S-adenosylmethionine synthetase: metK (SAI5S5_1013080).
(2) S-Adenosyl-L-methionine <=> S-Adenosyl-L-homocysteine. Reaction R10404. No gene is listed for this step.
(3) S-Adenosyl-L-homocysteine <=> S-Ribosyl-L-homocysteine. S-Adenosyl-L-homocysteine + H2O <=> S-Ribosyl-L-homocysteine + Adenine (R00194, EC 3.2.2.9). Catalysed by adenosylhomocysteine nucleosidase: mtnN (SAI5S5_1011600).
(4) S-Ribosyl-L-homocysteine <=> L-Homocysteine. S-Ribosyl-L-homocysteine <=> (S)-4,5-Dihydroxypentane-2,3-dione + L-Homocysteine (R01291, EC 4.4.1.21). Catalysed by S-ribosylhomocysteine lyase: luxS (SAI5S5_1015690).
(5) L-Homocysteine <=> L-Cystathionine. O-Acetyl-L-serine + L-Homocysteine <=> L-Cystathionine + Acetate (R10305, EC 2.5.1.134). Catalysed by cystathionine beta-synthase (O-acetyl-L-serine): SAI5S5_1003340.
(6) L-Cystathionine <=> L-Cysteine. L-Cystathionine + H2O <=> L-Cysteine + Ammonia + 2-Oxobutanoate (R01001, EC 4.4.1.1). Catalysed by cystathionine gamma-lyase / homocysteine desulfhydrase: metB (SAI5S5_1003350).

Reaction sequence 52 (genes listed for only part of it)
(1) UDP <=> dUDP. Reaction R02018 (nrdE, nrdF), as in step 7 of reaction sequence 7.
(2) dUDP <=> dUTP. Reaction R02331 (ndk), as in step 8 of reaction sequence 7.
(3) dUTP <=> dUMP. Reaction R02100. No gene is listed for this step.
(4) dUMP <=> dTMP. dUMP + 5,10-Methylenetetrahydrofolate <=> Dihydrofolate + dTMP (R02101, EC 2.1.1.45). Catalysed by thymidylate synthase: SAI5S5_1010290.
(5) dTMP <=> dTDP. ATP + dTMP <=> ADP + dTDP (R02094, EC 2.7.4.9). Catalysed by dTMP kinase: tmk (SAI5S5_1003570).
(6) dTDP <=> dTTP. ATP + dTDP <=> ADP + dTTP (R02093, EC 2.7.4.6). Catalysed by nucleoside-diphosphate kinase: ndk.

Reaction sequence 53 (genes listed for only part of it)
(1) Oxaloacetate + Propanoyl-CoA <=> 2-Methylcitrate. 2-Methylcitrate + CoA <=> Propanoyl-CoA + Oxaloacetate + H2O (R00931, EC 2.3.3.5). Catalysed by 2-methylcitrate synthase: citZ.
(2) 2-Methylcitrate <=> 2-Methyl-trans-aconitate. Reaction R11263. No gene is listed for this step.
(3) 2-Methyl-trans-aconitate <=> (Z)-But-2-ene-1,2,3-tricarboxylate. Reaction R11264. No gene is listed for this step.
(4) (Z)-But-2-ene-1,2,3-tricarboxylate <=> (2S,3R)-3-Hydroxybutane-1,2,3-tricarboxylate. (2S,3R)-3-Hydroxybutane-1,2,3-tricarboxylate <=> (Z)-But-2-ene-1,2,3-tricarboxylate + H2O (R04425, EC 4.2.1.99). Catalysed by aconitate hydratase A / 2-methylisocitrate dehydratase: acnA.
(5) (2S,3R)-3-Hydroxybutane-1,2,3-tricarboxylate <=> Succinate. Reaction R00409. No gene is listed for this step.
(6) Succinate <=> Fumarate. Reaction R02164 (sdhA, sdhB, sdhC), as in step 8 of reaction sequence 1.
(7) Fumarate <=> (S)-Malate. Reaction R01082 (fumC), as in step 9 of reaction sequence 1.
(8) (S)-Malate <=> Oxaloacetate. Reaction R00361 (mqo1, mqo), as in step 10 of reaction sequence 1.

Reaction sequence 54 (genes listed for only part of it)
(1) L-Glutamate <=> N-Acetyl-L-glutamate. Acetyl-CoA + L-Glutamate <=> CoA + N-Acetyl-L-glutamate (R00259, EC 2.3.1.1). Catalysed by glutamate N-acetyltransferase / amino-acid N-acetyltransferase: argJ (SAI5S5_1001320).
(2) N-Acetyl-L-glutamate <=> N-Acetyl-L-glutamate 5-phosphate. ATP + N-Acetyl-L-glutamate <=> ADP + N-Acetyl-L-glutamate 5-phosphate (R02649, EC 2.7.2.8). Catalysed by acetylglutamate kinase: argB (SAI5S5_1001310).
(3) N-Acetyl-L-glutamate 5-phosphate <=> N-Acetyl-L-glutamate 5-semialdehyde. N-Acetyl-L-glutamate 5-semialdehyde + Orthophosphate + NADP+ <=> N-Acetyl-L-glutamate 5-phosphate + NADPH + H+ (R03443, EC 1.2.1.38). Catalysed by N-acetyl-gamma-glutamyl-phosphate reductase: argC (SAI5S5_1001330).
(4) N-Acetyl-L-glutamate 5-semialdehyde <=> N-Acetylornithine. Reaction R02283. No gene is listed for this step.
(5) N-Acetylornithine <=> L-Ornithine. N-Acetylornithine + L-Glutamate <=> L-Ornithine + N-Acetyl-L-glutamate (R02282, EC 2.3.1.35). Catalysed by glutamate N-acetyltransferase / amino-acid N-acetyltransferase: argJ.

Reaction sequence 55 (genes listed for only part of it)
(1) L-Valine <=> 3-Methyl-2-oxobutanoic acid. Reaction R01214 (ilvE), as in step 5 of reaction sequence 37.
(2) 3-Methyl-2-oxobutanoic acid <=> 2-Dehydropantoate. 5,10-Methylenetetrahydrofolate + 3-Methyl-2-oxobutanoic acid + H2O <=> Tetrahydrofolate + 2-Dehydropantoate (R01226, EC 2.1.2.11). Catalysed by 3-methyl-2-oxobutanoate hydroxymethyltransferase: panB (SAI5S5_1019340).
(3) 2-Dehydropantoate <=> (R)-Pantoate. (R)-Pantoate + NADP+ <=> 2-Dehydropantoate + NADPH + H+ (R02472, EC 1.1.1.169). Catalysed by 2-dehydropantoate 2-reductase: panE (SAI5S5_1018100), SAI5S5_1019350.
(4) New starting compound: L-Aspartate <=> beta-Alanine. Reaction R00489. No gene is listed for this step.
(5) (R)-Pantoate + beta-Alanine <=> Pantothenate. ATP + (R)-Pantoate + beta-Alanine <=> AMP + Diphosphate + Pantothenate (R02473, EC 6.3.2.1). Catalysed by pantoate--beta-alanine ligase: panC (SAI5S5_1019330).

Reaction sequence 56 (genes listed for only part of it)
(1) GTP <=> (8S)-3',8-Cyclo-7,8-dihydroguanosine 5'-triphosphate. GTP + S-Adenosyl-L-methionine + Reduced acceptor <=> (8S)-3',8-Cyclo-7,8-dihydroguanosine 5'-triphosphate + 5'-Deoxyadenosine + L-Methionine + Acceptor (R09394, EC 4.1.99.22). Catalysed by GTP 3',8-cyclase: moaA (SAI5S5_1016670).
(2) (8S)-3',8-Cyclo-7,8-dihydroguanosine 5'-triphosphate <=> Precursor Z. (8S)-3',8-Cyclo-7,8-dihydroguanosine 5'-triphosphate + H2O <=> Precursor Z + Diphosphate (R11372, EC 4.6.1.17). Catalysed by cyclic pyranopterin monophosphate synthase: moaC (SAI5S5_1016710).
(3) Precursor Z <=> Molybdopterin. Reaction R09395. No gene is listed for this step.
(4) Molybdopterin <=> Adenylated molybdopterin. ATP + Molybdopterin <=> Diphosphate + Adenylated molybdopterin (R09726, EC 2.7.7.75). Catalysed by molybdopterin adenylyltransferase: moaB (SAI5S5_1016720).
(5) Adenylated molybdopterin <=> Molybdoenzyme molybdenum cofactor. Adenylated molybdopterin + Molybdate <=> Molybdoenzyme molybdenum cofactor + AMP + H2O (R09735, EC 2.10.1.1). Catalysed by molybdopterin molybdotransferase: moeA (SAI5S5_1016700).

Reaction sequence 57 (genes listed for only part of it)
(1) Pyruvate <=> (R)-2-Methylmalate. Reaction R07399. No gene is listed for this step.
(2) (R)-2-Methylmalate <=> 2-Methylmaleate. (R)-2-Methylmalate <=> 2-Methylmaleate + H2O (R03896, EC 4.2.1.35). Catalysed by 3-isopropylmalate/(R)-2-methylmalate dehydratase large subunit: leuC; 3-isopropylmalate/(R)-2-methylmalate dehydratase small subunit: leuD.
(3) 2-Methylmaleate <=> D-erythro-3-Methylmalate. 2-Methylmaleate + H2O <=> D-erythro-3-Methylmalate (R03898, EC 4.2.1.35). Catalysed by 3-isopropylmalate/(R)-2-methylmalate dehydratase large subunit: leuC; 3-isopropylmalate/(R)-2-methylmalate dehydratase small subunit: leuD.
(4) D-erythro-3-Methylmalate <=> 2-Oxobutanoate. 2-Oxobutanoate + CO2 + NADH + H+ <=> D-erythro-3-Methylmalate + NAD+ (R00994, EC 1.1.1.85). Catalysed by 3-isopropylmalate dehydrogenase: leuB.

Reaction sequence 58
(1) Nitrate <=> Nitrite. Nitrite + Acceptor + H2O <=> Nitrate + Reduced acceptor (R00798, EC 1.7.99.-). Catalysed by nitrate reductase / nitrite oxidoreductase, alpha subunit: narG (SAI5S5_1017700); nitrate reductase / nitrite oxidoreductase, beta subunit: narH (SAI5S5_1017690); nitrate reductase gamma subunit: narI (SAI5S5_1017670). Alternatively: Nitrate + Hydroquinone <=> Nitrite + Quinone + H2O (R09497, EC 1.7.5.1). Catalysed by nitrate reductase / nitrite oxidoreductase, alpha subunit: narG; nitrate reductase / nitrite oxidoreductase, beta subunit: narH; nitrate reductase gamma subunit: narI.
(2) Nitrite <=> Ammonia. Ammonia + 3 NAD+ + 2 H2O <=> Nitrite + 3 NADH + 3 H+ (R00787, EC 1.7.1.4). Catalysed by nitrite reductase [NAD(P)H] large subunit: nasD (SAI5S5_1017720).

Reaction sequence 59 (genes listed for only part of it)
(1) Triacylglycerol <=> 1,2-Diacyl-sn-glycerol. Triacylglycerol + H2O <=> 1,2-Diacyl-sn-glycerol + Fatty acid (R02250, EC 3.1.1.3). Catalysed by triacylglycerol lipase: lip2 (SAI5S5_1002450), SAI5S5_1019970.
(2) 1,2-Diacyl-sn-glycerol <=> 1-Acylglycerol. 1,2-Diacyl-sn-glycerol + H2O <=> 1-Acylglycerol + Fatty acid (R02687, EC 3.1.1.3). Catalysed by triacylglycerol lipase: lip2, SAI5S5_1019970.
(3) 1-Acylglycerol <=> Glycerol. Reaction R01351. No gene is listed for this step.

Reaction sequence 60 (genes listed for only part of it)
(1) D-Galactose <=> alpha-D-Galactose (R10619, EC 5.1.3.3). Catalysed by aldose 1-epimerase: SAI5S5_1017250.
(2) alpha-D-Galactose <=> alpha-D-Galactose 1-phosphate. Reaction R01092. No gene is listed for this step.
(3) alpha-D-Galactose 1-phosphate + UDP-glucose <=> UDP-alpha-D-galactose + D-Glucose 1-phosphate. Reaction R00955. No gene is listed for this step.
(4) UDP-alpha-D-galactose <=> UDP-glucose. UDP-glucose <=> UDP-alpha-D-galactose (R00291, EC 5.1.3.2). Catalysed by UDP-glucose 4-epimerase: SAI5S5_1000830.

Further reactions
- Acetoacetyl-[acp] <=> (3R)-3-Hydroxybutanoyl-[acyl-carrier protein]. (3R)-3-Hydroxybutanoyl-[acyl-carrier protein] + NADP+ <=> Acetoacetyl-[acp] + NADPH + H+ (R04533, EC 1.1.1.100). Catalysed by 3-oxoacyl-[acyl-carrier protein] reductase: fabG, SAI5S5_1009170.
- But-2-enoyl-[acyl-carrier protein] <=> Butyryl-[acp]. Butyryl-[acp] + NAD+ <=> But-2-enoyl-[acyl-carrier protein] + NADH + H+ (R04429, EC 1.3.1.9). Catalysed by enoyl-[acyl-carrier protein] reductase I: fabI.
- But-2-enoyl-[acyl-carrier protein] <=> Butyryl-[acp]. Butyryl-[acp] + NADP+ <=> But-2-enoyl-[acyl-carrier protein] + NADPH + H+ (R04430, EC 1.3.1.10). Catalysed by enoyl-[acyl-carrier protein] reductase I: fabI.
- Butyryl-[acp] + Malonyl-[acyl-carrier protein] <=> 3-Oxohexanoyl-[acp]. Butyryl-[acp] + Malonyl-[acyl-carrier protein] <=> 3-Oxohexanoyl-[acp] + CO2 + Acyl-carrier protein (R04952, EC 2.3.1.179). Catalysed by 3-oxoacyl-[acyl-carrier-protein] synthase II: fabF.
- 3-Oxohexanoyl-[acp] <=> (3R)-3-Hydroxyhexanoyl-[acyl-carrier protein]. (3R)-3-Hydroxyhexanoyl-[acyl-carrier protein] + NADP+ <=> 3-Oxohexanoyl-[acp] + NADPH + H+ (R04953, EC 1.1.1.100). Catalysed by 3-oxoacyl-[acyl-carrier protein] reductase: fabG, SAI5S5_1009170.
- trans-Hex-2-enoyl-[acp] <=> Hexanoyl-[acp]. Hexanoyl-[acp] + NAD+ <=> trans-Hex-2-enoyl-[acp] + NADH + H+ (R04955, EC 1.3.1.9). Catalysed by enoyl-[acyl-carrier protein] reductase I: fabI.
- trans-Hex-2-enoyl-[acp] <=> Hexanoyl-[acp]. Hexanoyl-[acp] + NADP+ <=> trans-Hex-2-enoyl-[acp] + NADPH + H+ (R04956, EC 1.3.1.10). Catalysed by enoyl-[acyl-carrier protein] reductase I: fabI.
- Hexanoyl-[acp] + Malonyl-[acyl-carrier protein] <=> 3-Oxooctanoyl-[acp]. Hexanoyl-[acp] + Malonyl-[acyl-carrier protein] <=> 3-Oxooctanoyl-[acp] + CO2 + Acyl-carrier protein (R04957, EC 2.3.1.179). Catalysed by 3-oxoacyl-[acyl-carrier-protein] synthase II: fabF.
- 3-Oxooctanoyl-[acp] <=> (3R)-3-Hydroxyoctanoyl-[acyl-carrier protein]. (3R)-3-Hydroxyoctanoyl-[acyl-carrier protein] + NADP+ <=> 3-Oxooctanoyl-[acp] + NADPH + H+ (R04536, EC 1.1.1.100). Catalysed by 3-oxoacyl-[acyl-carrier protein] reductase: fabG, SAI5S5_1009170.
- trans-Oct-2-enoyl-[acp] <=> Octanoyl-[acp]. Octanoyl-[acp] + NAD+ <=> trans-Oct-2-enoyl-[acp] + NADH + H+ (R04958, EC 1.3.1.9). Catalysed by enoyl-[acyl-carrier protein] reductase I: fabI.
- trans-Oct-2-enoyl-[acp] <=> Octanoyl-[acp]. Octanoyl-[acp] + NADP+ <=> trans-Oct-2-enoyl-[acp] + NADPH + H+ (R04959, EC 1.3.1.10). Catalysed by enoyl-[acyl-carrier protein] reductase I: fabI.
- Octanoyl-[acp] + Malonyl-[acyl-carrier protein] <=> 3-Oxodecanoyl-[acp]. Octanoyl-[acp] + Malonyl-[acyl-carrier protein] <=> 3-Oxodecanoyl-[acp] + CO2 + Acyl-carrier protein (R04960, EC 2.3.1.179). Catalysed by 3-oxoacyl-[acyl-carrier-protein] synthase II: fabF.
- 3-Oxodecanoyl-[acp] <=> (3R)-3-Hydroxydecanoyl-[acyl-carrier protein]. (3R)-3-Hydroxydecanoyl-[acyl-carrier protein] + NADP+ <=> 3-Oxodecanoyl-[acp] + NADPH (R04534, EC 1.1.1.100). Catalysed by 3-oxoacyl-[acyl-carrier protein] reductase: fabG, SAI5S5_1009170.
- trans-Dec-2-enoyl-[acp] <=> Decanoyl-[acp]. Decanoyl-[acp] + NAD+ <=> trans-Dec-2-enoyl-[acp] + NADH + H+ (R04961, EC 1.3.1.9). Catalysed by enoyl-[acyl-carrier protein] reductase I: fabI.
- trans-Dec-2-enoyl-[acp] <=> Decanoyl-[acp]. Decanoyl-[acp] + NADP+ <=> trans-Dec-2-enoyl-[acp] + NADPH + H+ (R04962, EC 1.3.1.10). Catalysed by enoyl-[acyl-carrier protein] reductase I: fabI.
- Decanoyl-[acp] + Malonyl-[acyl-carrier protein] <=> 3-Oxododecanoyl-[acp]. Decanoyl-[acp] + Malonyl-[acyl-carrier protein] <=> 3-Oxododecanoyl-[acp] + CO2 + Acyl-carrier protein (R04963, EC 2.3.1.179). Catalysed by 3-oxoacyl-[acyl-carrier-protein] synthase II: fabF.
- 3-Oxododecanoyl-[acp] <=> (3R)-3-Hydroxydodecanoyl-[acyl-carrier protein]. (3R)-3-Hydroxydodecanoyl-[acyl-carrier protein] + NADP+ <=> 3-Oxododecanoyl-[acp] + NADPH + H+ (R04964, EC 1.1.1.100). Catalysed by 3-oxoacyl-[acyl-carrier protein] reductase: fabG, SAI5S5_1009170.
- trans-Dodec-2-enoyl-[acp] <=> Dodecanoyl-[acyl-carrier protein]. Dodecanoyl-[acyl-carrier protein] + NAD+ <=> trans-Dodec-2-enoyl-[acp] + NADH + H+ (R04724, EC 1.3.1.9). Catalysed by enoyl-[acyl-carrier protein] reductase I: fabI.
- trans-Dodec-2-enoyl-[acp] <=> Dodecanoyl-[acyl-carrier protein]. Dodecanoyl-[acyl-carrier protein] + NADP+ <=> trans-Dodec-2-enoyl-[acp] + NADPH + H+ (R04725, EC 1.3.1.10). Catalysed by enoyl-[acyl-carrier protein] reductase I: fabI.
- Dodecanoyl-[acyl-carrier protein] + Malonyl-[acyl-carrier protein] <=> 3-Oxotetradecanoyl-[acp]. Dodecanoyl-[acyl-carrier protein] + Malonyl-[acyl-carrier protein] <=> 3-Oxotetradecanoyl-[acp] + CO2 + Acyl-carrier protein (R04726, EC 2.3.1.179). Catalysed by 3-oxoacyl-[acyl-carrier-protein] synthase II: fabF.
- 3-Oxotetradecanoyl-[acp] <=> (3R)-3-Hydroxytetradecanoyl-[acyl-carrier protein]. (3R)-3-Hydroxytetradecanoyl-[acyl-carrier protein] + NADP+ <=> 3-Oxotetradecanoyl-[acp] + NADPH + H+ (R04566, EC 1.1.1.100). Catalysed by 3-oxoacyl-[acyl-carrier protein] reductase: fabG, SAI5S5_1009170.
- trans-Tetradec-2-enoyl-[acp] <=> Tetradecanoyl-[acp]. Tetradecanoyl-[acp] + NAD+ <=> trans-Tetradec-2-enoyl-[acp] + NADH + H+ (R04966, EC 1.3.1.9). Catalysed by enoyl-[acyl-carrier protein] reductase I: fabI.
- trans-Tetradec-2-enoyl-[acp] <=> Tetradecanoyl-[acp]. Tetradecanoyl-[acp] + NADP+ <=> trans-Tetradec-2-enoyl-[acp] + NADPH + H+ (R04967, EC 1.3.1.10). Catalysed by enoyl-[acyl-carrier protein] reductase I: fabI.
- Tetradecanoyl-[acp] + Malonyl-[acyl-carrier protein] <=> 3-Oxohexadecanoyl-[acp]. Tetradecanoyl-[acp] + Malonyl-[acyl-carrier protein] <=> 3-Oxohexadecanoyl-[acp] + CO2 + Acyl-carrier protein (R04968, EC 2.3.1.179). Catalysed by 3-oxoacyl-[acyl-carrier-protein] synthase II: fabF.
- 3-Oxohexadecanoyl-[acp] <=> (3R)-3-Hydroxypalmitoyl-[acyl-carrier protein]. (3R)-3-Hydroxypalmitoyl-[acyl-carrier protein] + NADP+ <=> 3-Oxohexadecanoyl-[acp] + NADPH + H+ (R04543, EC 1.1.1.100). Catalysed by 3-oxoacyl-[acyl-carrier protein] reductase: fabG, SAI5S5_1009170.
- trans-Hexadec-2-enoyl-[acp] <=> Hexadecanoyl-[acp]. Hexadecanoyl-[acp] + NAD+ <=> trans-Hexadec-2-enoyl-[acp] + NADH + H+ (R04969, EC 1.3.1.9). Catalysed by enoyl-[acyl-carrier protein] reductase I: fabI.
- trans-Hexadec-2-enoyl-[acp] <=> Hexadecanoyl-[acp]. Hexadecanoyl-[acp] + NADP+ <=> trans-Hexadec-2-enoyl-[acp] + NADPH + H+ (R04970, EC 1.3.1.10). Catalysed by enoyl-[acyl-carrier protein] reductase I: fabI.
- (S)-3-Hydroxyhexadecanoyl-CoA <=> 3-Oxopalmitoyl-CoA. (S)-3-Hydroxyhexadecanoyl-CoA + NAD+ <=> 3-Oxopalmitoyl-CoA + NADH + H+ (R04737, EC 1.1.1.35). Catalysed by 3-hydroxyacyl-CoA dehydrogenase: SAI5S5_1001760.

This pathway is Metabolic pathways - Staphylococcus aureus subsp. aureus ST228/16125 (MRSA).
KEGG pathway sauw01100
